One subsystem of Path2Models BMID000000140527, a genome-scale metabolic model of Corynebacterium glutamicum (strain ATCC 13032 / DSM 20300 / JCM 1318 / LMG 3730 / NCIMB 10025): 1 reaction and 2 genes.
The model assigns no subsystems; reactions are grouped by the KEGG pathway of their KEGG reaction, so a group may be only a fragment of its pathway. Arrows are two-way because the pipeline did not curate directions.

1. Acetyl-CoA:carbon-dioxide ligase (ADP-forming), EC 6.4.1.2
   H(+) + malonyl-CoA(5-) + ADP + phosphate <-> acetyl-CoA(4-) + ATP + bicarbonate  (intracellular)
   Genes: CGL_RS04180 or CGL_RS03495
   KEGG R00742

Subsystem: Tetracycline biosynthesis